O_splanchnicus (behzadk/ParaGEM): Murein Biosynthesis
Organism: an organism or community that the file does not name
11 reactions and 6 genes.
The model file names no subsystems; reactions are grouped by the subsystem or pathway that their identifiers have in BiGG, VMH, KEGG or MetaCyc, so a group may be only a fragment of its pathway.

reaction | equation | compartment | EC | gene rule | PMID
MDDCP5pp: Murein D,D-carboxypeptidase (murein5p3p) (periplasm) | H2O + Two linked disacharide pentapeptide and tripeptide murein units (uncrosslinked, middle of chain) → D-Alanine + Two linked disacharide tetrapeptide and tripeptide murein units (uncrosslinked, middle of chain) | periplasm | 3.4.16.4 | ADY32375_1 | -
MPTG: Murein polymerizing transglycosylase | 2 Undecaprenyl-diphospho-N-acetylmuramoyl-(N-acetylglucosamine)-L-ala-D-glu-meso-2,6-diaminopimeloyl-D-ala-D-ala [cytosol] → 2 H+ [cytosol] + 2 Undecaprenyl diphosphate [cytosol] + Two linked disacharide pentapeptide murein units (uncrosslinked, middle of chain) [periplasm] | several | - | ADY32392_1 or ADY32603_1 or ADY33734_1 | -
MCTP1App: Murein crosslinking transpeptidase 1A:(A2pm->D-ala) (periplasm) | Two linked disacharide pentapeptide murein units (uncrosslinked, middle of chain) → D-Alanine + Two disacharide linked murein units, pentapeptide crosslinked tetrapeptide (A2pm->D-ala) (middle of chain) | periplasm | - | ADY31809_1 or ADY31956_1 | -
MDDCP1pp: Murein D,D-carboxypeptidase (murein5px4p) (periplasm) | H2O + Two disacharide linked murein units, pentapeptide crosslinked tetrapeptide (A2pm->D-ala) (middle of chain) → D-Alanine + Two disacharide linked murein units, tetrapeptide corsslinked tetrapeptide (A2pm->D-ala) (middle of chain) | periplasm | 3.4.16.4 | ADY32375_1 | -
MCTP1Bpp: Murein crosslinking transpeptidase 1B:(A2pm->A2pm) (periplasm) | Two linked disacharide pentapeptide murein units (uncrosslinked, middle of chain) → D-Alanyl-D-alanine + Two disacharide linked murein units, pentapeptide corsslinked tripeptide (A2pm->A2pm) (middle of chain) | periplasm | - | ADY31809_1 or ADY31956_1 | -
MLDCP3App: Murein L,D-carboxypeptidase (murein5px3p) (periplasm) | H2O + Two disacharide linked murein units, pentapeptide corsslinked tripeptide (A2pm->A2pm) (middle of chain) → D-Alanyl-D-alanine + Two disacharide linked murein units, tripeptide crosslinked tripeptide (A2pm->A2pm) (middle of chain) | periplasm | 3.4.17.13 | - | -
MDDCP3pp: Murein D,D-carboxypeptidase (murein5p5p) (periplasm) | H2O + Two linked disacharide pentapeptide murein units (uncrosslinked, middle of chain) → D-Alanine + Two linked disacharide pentapeptide and tetrapeptide murein units (uncrosslinked, middle of chain) | periplasm | 3.4.16.4 | ADY32375_1 | -
MDDCP4pp: Murein D,D-carboxypeptidase (murein5p4p) (periplasm) | H2O + Two linked disacharide pentapeptide and tetrapeptide murein units (uncrosslinked, middle of chain) → D-Alanine + Two linked disacharide tetrapeptide murein units (uncrosslinked, middle of chain) | periplasm | 3.4.16.4 | ADY32375_1 | -
MPTG2: Murein polymerizing transglycosylase 2 (three linked units) | Undecaprenyl-diphospho-N-acetylmuramoyl-(N-acetylglucosamine)-L-ala-D-glu-meso-2,6-diaminopimeloyl-D-ala-D-ala [cytosol] + Two linked disacharide pentapeptide murein units (uncrosslinked, middle of chain) [periplasm] → H+ [cytosol] + Undecaprenyl diphosphate [cytosol] + Three linked disacharide pentapeptide murein units (uncrosslinked, middle of chain) [periplasm] | several | - | ADY32603_1 | -
MCTP2App: Murein crosslinking transpeptidase 1A:(A2pm->D-ala) (periplasm) | Three linked disacharide pentapeptide murein units (uncrosslinked, middle of chain) → 2 D-Alanine + Three disacharide linked murein units (pentapeptide crosslinked tetrapeptide (A2pm->D-ala) tetrapeptide corsslinked tetrapeptide (A2pm->D-ala)) (middle of chain) | periplasm | - | ADY31809_1 or ADY31956_1 | -
MDDCP2pp: Murein D,D-carboxypeptidase (murein5px4px4p) (periplasm) | H2O + Three disacharide linked murein units (pentapeptide crosslinked tetrapeptide (A2pm->D-ala) tetrapeptide corsslinked tetrapeptide (A2pm->D-ala)) (middle of chain) → D-Alanine + Three disacharide linked murein units (tetrapeptide crosslinked tetrapeptide (A2pm->D-ala) & tetrapeptide corsslinked tetrapeptide (A2pm->D-ala)) (middle of chain) | periplasm | 3.4.16.4 | ADY32375_1 | -

Genes: ADY31809_1, ADY31956_1, ADY32375_1, ADY32392_1, ADY32603_1, ADY33734_1